Pathway: Pyruvate metabolism - Sporosarcina sp. Te-1
KEGG pathway spoo00620
Organism: Sporosarcina sp. Te-1 (Prokaryotes > Bacteria > Bacilli > Sporosarcina)
Genes are placed on KEGG's reference pathway by orthology. The organism may not use every step.
Class: Metabolism > Carbohydrate metabolism

Pyruvate oxidation, pyruvate => acetyl-CoA (module M00307, complete in this genome):
(1) Pyruvate + Thiamin diphosphate => 2-(alpha-Hydroxyethyl)thiamine diphosphate. Pyruvate + Thiamin diphosphate <=> 2-(alpha-Hydroxyethyl)thiamine diphosphate + CO2 (R00014, EC 1.2.4.1). Catalysed by pyruvate dehydrogenase E1 component subunit alpha: pdhA (J3U78_06515); pyruvate dehydrogenase E1 component subunit beta: J3U78_06510.
(2) 2-(alpha-Hydroxyethyl)thiamine diphosphate + Enzyme N6-(lipoyl)lysine <=> [Dihydrolipoyllysine-residue acetyltransferase] S-acetyldihydrolipoyllysine + Thiamin diphosphate (R03270, EC 1.2.4.1). Catalysed by pyruvate dehydrogenase E1 component subunit alpha: pdhA; pyruvate dehydrogenase E1 component subunit beta: J3U78_06510.
(3) [Dihydrolipoyllysine-residue acetyltransferase] S-acetyldihydrolipoyllysine <=> Acetyl-CoA + Enzyme N6-(dihydrolipoyl)lysine. Acetyl-CoA + Enzyme N6-(dihydrolipoyl)lysine <=> CoA + [Dihydrolipoyllysine-residue acetyltransferase] S-acetyldihydrolipoyllysine (R02569, EC 2.3.1.12). Catalysed by pyruvate dehydrogenase E2 component (dihydrolipoyllysine-residue acetyltransferase): J3U78_06505.
- Alternative to steps 1-3: Pyruvate => Acetyl-CoA. Pyruvate + CoA + NAD+ <=> Acetyl-CoA + CO2 + NADH + H+ (R00209, EC 1.2.1.104). Catalysed by pyruvate dehydrogenase E1 component subunit alpha: pdhA; pyruvate dehydrogenase E1 component subunit beta: J3U78_06510; dihydrolipoyl dehydrogenase: lpdA (J3U78_02485), lpdA (J3U78_06500); pyruvate dehydrogenase E2 component (dihydrolipoyllysine-residue acetyltransferase): J3U78_06505.
(4) Enzyme N6-(dihydrolipoyl)lysine <=> Enzyme N6-(lipoyl)lysine. Enzyme N6-(dihydrolipoyl)lysine + NAD+ <=> Enzyme N6-(lipoyl)lysine + NADH + H+ (R07618, EC 1.8.1.4). Catalysed by dihydrolipoyl dehydrogenase: lpdA.

Phosphate acetyltransferase-acetate kinase pathway, acetyl-CoA => acetate (module M00579, complete in this genome):
(1) Acetyl-CoA <=> Acetyl phosphate. Acetyl-CoA + Orthophosphate <=> CoA + Acetyl phosphate (R00230, EC 2.3.1.8). Catalysed by phosphate acetyltransferase: pta (J3U78_18420); putative phosphotransacetylase: pduL (J3U78_17335).
(2) Acetyl phosphate <=> Acetate. ATP + Acetate <=> ADP + Acetyl phosphate (R00315, EC 2.7.2.1). Catalysed by acetate kinase: J3U78_00715.

Further reactions:
- Oxaloacetate <=> (S)-Malate. (S)-Malate + NAD+ <=> Oxaloacetate + NADH + H+ (R00342, EC 1.1.1.37). Catalysed by malate dehydrogenase: mdh (J3U78_00810), mdh (J3U78_17350).
- Phosphoenolpyruvate => Pyruvate. ATP + Pyruvate <=> ADP + Phosphoenolpyruvate (R00200, EC 2.7.1.40). Catalysed by pyruvate kinase: pyk (J3U78_00785).
- Acetate <=> Acetyl adenylate. ATP + Acetate <=> Diphosphate + Acetyl adenylate (R00316, EC 6.2.1.1). Catalysed by acetyl-CoA synthetase: acsA (J3U78_00540), J3U78_00680.
- Acetyl adenylate <=> Acetyl-CoA. Acetyl adenylate + CoA <=> AMP + Acetyl-CoA (R00236, EC 6.2.1.1). Catalysed by acetyl-CoA synthetase: acsA, J3U78_00680.
- Acetyl-CoA => Acetoacetyl-CoA. 2 Acetyl-CoA <=> CoA + Acetoacetyl-CoA (R00238, EC 2.3.1.9). Catalysed by acetyl-CoA C-acetyltransferase: J3U78_05290, J3U78_18555, J3U78_20535.
- (S)-Malate <=> Pyruvate. (S)-Malate + NAD+ <=> Pyruvate + CO2 + NADH + H+ (R00214, EC 1.1.1.38). Catalysed by malate dehydrogenase (oxaloacetate-decarboxylating): J3U78_07640.
- Pyruvate => Oxaloacetate. ATP + Pyruvate + HCO3- <=> ADP + Orthophosphate + Oxaloacetate (R00344, EC 6.4.1.1). Catalysed by pyruvate carboxylase: pyc (J3U78_06430).
- Acetate <=> Acetyl-CoA. Succinyl-CoA + Acetate <=> Acetyl-CoA + Succinate (R10343, EC 2.8.3.18). Catalysed by succinyl-CoA:acetate CoA-transferase: J3U78_14520.
- Acetyl-CoA => Malonyl-CoA. ATP + Acetyl-CoA + HCO3- <=> ADP + Orthophosphate + Malonyl-CoA (R00742, EC 6.4.1.2). Catalysed by acetyl-CoA carboxylase, biotin carboxylase subunit: accC (J3U78_02385), J3U78_06270; acetyl-CoA carboxylase carboxyl transferase subunit alpha: J3U78_00775; acetyl-CoA carboxylase carboxyl transferase subunit beta: J3U78_00770; acetyl-CoA carboxylase biotin carboxyl carrier protein: accB (J3U78_02380), J3U78_06265.
- Acetyl-CoA => alpha-Isopropylmalate. alpha-Isopropylmalate + CoA <=> Acetyl-CoA + 3-Methyl-2-oxobutanoic acid + H2O (R01213, EC 2.3.3.13). Catalysed by 2-isopropylmalate synthase: J3U78_20575.
- Oxaloacetate <=> Phosphoenolpyruvate. ATP + Oxaloacetate <=> ADP + Phosphoenolpyruvate + CO2 (R00341, EC 4.1.1.49). Catalysed by phosphoenolpyruvate carboxykinase (ATP): pckA (J3U78_07620).
- Phosphoenolpyruvate => Pyruvate. Nucleoside triphosphate + Pyruvate <=> NDP + Phosphoenolpyruvate (R02320, EC 2.7.1.40). Catalysed by pyruvate kinase: pyk.
- (S)-Malate <=> Fumarate. (S)-Malate <=> Fumarate + H2O (R01082, EC 4.2.1.2). Catalysed by fumarate hydratase, class I: J3U78_09210; fumarate hydratase, class II: fumC (J3U78_12540).
- (S)-Malate <=> Oxaloacetate. (S)-Malate + FAD <=> Oxaloacetate + FADH2 (R01257, EC 1.1.5.4). Catalysed by malate dehydrogenase (quinone): J3U78_14955.
- Acetaldehyde <=> Acetyl-CoA. Acetaldehyde + CoA + NAD+ <=> Acetyl-CoA + NADH + H+ (R00228, EC 1.2.1.10). Catalysed by acetaldehyde dehydrogenase (acetylating): J3U78_17325; acetaldehyde/propanal dehydrogenase: J3U78_11180.
- Acetaldehyde <=> Acetate. Acetaldehyde + NADP+ + H2O <=> Acetate + NADPH + H+ (R00711, EC 1.2.1.-). Catalysed by aldehyde dehydrogenase: J3U78_13755.
- Ethanol <=> Acetaldehyde. Ethanol + NAD+ <=> Acetaldehyde + NADH + H+ (R00754, EC 1.1.1.1). Catalysed by S-(hydroxymethyl)glutathione dehydrogenase / alcohol dehydrogenase: J3U78_12625.
- (R)-S-Lactoylglutathione => (R)-Lactate. (R)-S-Lactoylglutathione + H2O <=> Glutathione + (R)-Lactate (R01736, EC 3.1.2.6). Catalysed by hydroxyacylglutathione hydrolase: J3U78_02245.
- Methylglyoxal <=> (S)-Lactaldehyde. (S)-Lactaldehyde + NADP+ <=> Methylglyoxal + NADPH + H+ (R02260, EC 1.1.1.283). Catalysed by methylglyoxal/glyoxal reductase: J3U78_08945, J3U78_13870.
- (R)-S-Lactoylglutathione <=> Methylglyoxal. (R)-S-Lactoylglutathione <=> Glutathione + Methylglyoxal (R02530, EC 4.4.1.5). Catalysed by lactoylglutathione lyase: J3U78_12645.

Other genes on the map:
- J3U78_21225: fumarylacetoacetate hydrolase family protein [K29029; EC 5.3.2.2]

Compounds on the reference map, across all species:
Pyruvate; Acetyl-CoA; Acetate; Oxaloacetate; Succinate; Formate; Thiamin diphosphate; Phosphoenolpyruvate; Malonyl-CoA; Acetaldehyde; Fumarate; (S)-Malate; (S)-Lactate; Acetyl phosphate; (R)-Lactate; Acetoacetyl-CoA; (S)-Lactaldehyde; Ethanol; Methylglyoxal; (R)-Lactaldehyde; (R)-2-Hydroxybutane-1,2,4-tricarboxylate; (R)-2-Ethylmalate; alpha-Isopropylmalate; Acetylenedicarboxylate; (R)-S-Lactoylglutathione; 2-Hydroxyethylenedicarboxylate; 2-(alpha-Hydroxyethyl)thiamine diphosphate; Acetyl adenylate; 2-Propylmalate; Enzyme N6-(lipoyl)lysine; Enzyme N6-(dihydrolipoyl)lysine; [Dihydrolipoyllysine-residue acetyltransferase] S-acetyldihydrolipoyllysine

Modules complete in this genome:
- Phosphate acetyltransferase-acetate kinase pathway, acetyl-CoA => acetate (M00579)
- Pyruvate oxidation, pyruvate => acetyl-CoA (M00307)

Related pathways:
- Glycolysis / Gluconeogenesis; Citrate cycle (TCA cycle); Fatty acid biosynthesis; Alanine, aspartate and glutamate metabolism; Glycine, serine and threonine metabolism; Valine, leucine and isoleucine biosynthesis; Lysine biosynthesis; Glyoxylate and dicarboxylate metabolism; Propanoate metabolism; Butanoate metabolism; Nicotinate and nicotinamide metabolism
